One subsystem of BiGGr 562_17358, a genome-scale metabolic model of Escherichia coli (genome 562.17358): 12 reactions and 20 genes.
The model file names no subsystems; reactions are grouped by the subsystem or pathway that their identifiers have in BiGG, VMH, KEGG or MetaCyc, so a group may be only a fragment of its pathway.

1. Sulfate adenyltransferase, EC 2.7.7.4
   ATP(4-) + GTP(4-) + H2O + sulfate → 5'-adenylyl sulfate(2-) + GDP(3-) + phosphate + diphosphate(3-)  (cytosol)
   Genes: EEFDBINF_03352 and EEFDBINF_03351

2. adenylyl-sulfate kinase, EC 2.7.1.25
   5'-adenylyl sulfate(2-) + ATP(4-) → ADP(3-) + hydron + 3'-phosphonato-5'-adenylyl sulfate(4-)  (cytosol)
   Genes: EEFDBINF_03350
   Rhea 24152

3. sulfite reductase (NADPH2), EC 1.8.1.2
   5 hydron + 3 NADPH(4-) + sulfite → 3 H2O + hydrogen sulfide + 3 NADP(3-)  (cytosol)
   Genes: EEFDBINF_03365 and EEFDBINF_03364

4. cysteine synthase, EC 2.5.1.47, 2.5.1.65
   O-acetyl-L-serine + hydrogen sulfide → acetate + L-cysteine zwitterion + hydron  (cytosol)
   Genes: EEFDBINF_03016 or EEFDBINF_03010
   Rhea 14829

5. Cysteine Desulfhydrase, EC 4.4.1.1, 4.4.1.28, 4.4.1.8
   L-cysteine zwitterion + H2O → hydrogen sulfide + ammonium + pyruvate  (cytosol)
   Genes: EEFDBINF_03732 or EEFDBINF_04460
   Rhea 24931

6. cysteine transaminase irreversible, EC 2.6.1.1, 2.6.1.3
   2-oxoglutarate(2-) + L-cysteine zwitterion → L-glutamate(1-) + 3-mercaptopyruvate  (cytosol)
   Genes: EEFDBINF_00989
   Rhea 17441

7. 3-mercaptopyruvate sulfurtransferase, EC 2.8.1.2
   hydrogen cyanide + 3-mercaptopyruvate → hydron + pyruvate + thiocyanate  (cytosol)
   Genes: EEFDBINF_03112

8. L-cysteine sulfinic acid desulfurase, EC 4.1.1.12, 4.4.1.1
   3-sulfinato-L-alaninate(2-) + 2 hydron → L-alanine + sulfur dioxide  (cytosol)
   Genes: EEFDBINF_03412 or EEFDBINF_01971

9. serine O-acetyltransferase, EC 2.3.1.30
   acetyl-CoA(4-) + L-serine ⇌ O-acetyl-L-serine + coenzyme A(4-)  (cytosol)
   Genes: EEFDBINF_04336
   Rhea 24560

10. 3',5'-bisphosphate nucleotidase, EC 3.1.3.7, 3.1.3.97
   H2O + adenosine 3',5'-bismonophosphate(4-) → adenosine 5'-monophosphate(2-) + phosphate  (cytosol)
   Genes: EEFDBINF_05296
   Rhea 10040

11. alanyl aminopeptidase (cys-gly), EC 3.4.11.1, 3.4.11.2, 3.4.11.23
   L-cysteinylglycine zwitterion + H2O → L-cysteine zwitterion + glycine  (cytosol)
   Genes: EEFDBINF_00993 or EEFDBINF_05337 or EEFDBINF_03114 or EEFDBINF_00299
   Rhea 28783

12. D-cysteine desulfhydrase, EC 4.4.1.15
   D-cysteine zwitterion + H2O → hydrogen sulfide + ammonium + pyruvate  (cytosol)
   Genes: EEFDBINF_02322
   Rhea 11268

Genes: EEFDBINF_03732, EEFDBINF_04460, EEFDBINF_03352, EEFDBINF_03351, EEFDBINF_04336, EEFDBINF_03016, EEFDBINF_03010, EEFDBINF_05296, EEFDBINF_03365, EEFDBINF_03364, EEFDBINF_03350, EEFDBINF_03112, EEFDBINF_00993, EEFDBINF_05337, EEFDBINF_03114, EEFDBINF_00299, EEFDBINF_03412, EEFDBINF_01971, EEFDBINF_02322, EEFDBINF_00989

Subsystem: Cysteine Metabolism